Transport, extracellular in Brucella anthropi ATCC 49188
Subsystem of KBase model GCF_000017405.1, a genome-scale metabolic model of Brucella anthropi ATCC 49188. It holds 3 reactions and 2 genes.
The model file names no subsystems; reactions are grouped by the subsystem or pathway that their identifiers have in BiGG, VMH, KEGG or MetaCyc, so a group may be only a fragment of its pathway.

reaction | equation | compartment | EC | gene rule | PMID
rxn05602_c0: L-lactate reversible transport via proton symport | H+ [extracellular space] + L-Lactate [extracellular space] <=> H+ [cytosol] + L-Lactate [cytosol] | several | - | OANT_RS05570 | -
rxn05313_c0: phosphate transport in/out via three Na+ symporter | Phosphate [extracellular space] + 3 Na+ [extracellular space] <=> Phosphate [cytosol] + 3 Na+ [cytosol] | several | 2.A.58.-.- | OANT_RS08765 | -
rxn05514_c0: calcium transport in/out via proton antiporter | Ca2+ [extracellular space] + H+ [cytosol] => Ca2+ [cytosol] + H+ [extracellular space] | several | 2.A.19.-.- | - | -